One subsystem of iNovo_hypo_demeth_2022 (GLBRC/iNovo), a genome-scale metabolic model of an organism or community that the file does not name: 6 reactions and 10 genes.
The model file names no subsystems; reactions are grouped by the subsystem or pathway that their identifiers have in BiGG, VMH, KEGG or MetaCyc, so a group may be only a fragment of its pathway.

- 2 Hydrogen peroxide → Oxygen + 2 H2O in the cytosol. hydrogen-peroxide:hydrogen-peroxide oxidoreductase, encoded by Saro_3563. KEGG R00009.
- Isocitrate → Succinate + Glyoxylate in the cytosol. isocitrate glyoxylate-lyase (succinate-forming), encoded by SARO_RS05135. KEGG R00479.
- Glycolate + NAD+ ⇌ Glyoxylate + NADH + H+ in the cytosol. Glycolate:NAD+ oxidoreductase, encoded by SARO_RS11620 or SARO_RS14945. KEGG R00717.
- 10-Formyltetrahydrofolate + H2O → Formate + Tetrahydrofolate in the cytosol. 10-Formyltetrahydrofolate amidohydrolase, encoded by SARO_RS14515. KEGG R00944.
- Formate + NAD+ → H+ + CO2 + NADH in the cytosol. formate:NAD+ oxidoreductase, encoded by SARO_RS03660 or SARO_RS03665 or SARO_RS03675 or Saro_0736. KEGG R00519.
- Glycolaldehyde + NAD+ + H2O → Glycolate + NADH + H+ in the cytosol. glycolaldehyde:NAD+ oxidoreductase, encoded by not_added. KEGG R01333.

Subsystem: Glyoxylate and dicarboxylate metabolism